Cysteine and methionine metabolism in Psychrobacter sp.
Subsystem of Psychrobacter_sp__A36_bc80__testmultiplegenomes_RAST_fbamodel_SEED_model (TheMEMOLab/SalmonMicrobialGenomeAtlas_SMGA), a genome-scale metabolic model of Psychrobacter sp.. It holds 15 reactions and 25 genes.
The model file names no subsystems; reactions are grouped by the subsystem or pathway that their identifiers have in BiGG, VMH, KEGG or MetaCyc, so a group may be only a fragment of its pathway.

1. acetyl CoA L serine O acetyltransferase, EC 2.3.1.30
   Acetyl-CoA + L-Serine -> CoA + O-Acetyl-L-serine  (cytosol_0)
   Genes: Psychrobacter_sp._A36_bc80__testmultiplegenomes.RAST.CDS.2428

2. O3 acetyl L serine hydrogen sulfide 2 amino 2 carboxyethyltransferase, EC 2.5.1.47, 2.5.1.65
   H2S + O-Acetyl-L-serine -> Acetate + L-Cysteine  (cytosol_0)
   Genes: Psychrobacter_sp._A36_bc80__testmultiplegenomes.RAST.CDS.34

3. O3-Acetyl-L-serine acetate-lyase (adding hydrogen sulfide), EC 2.5.1.47, 2.5.1.48
   H2S2O3 + O-Acetyl-L-serine <-> Acetate + H+ + S-sulfocysteine  (cytosol_0)
   Genes: Psychrobacter_sp._A36_bc80__testmultiplegenomes.RAST.CDS.34

4. L-Cysteine:2-oxoglutarate aminotransferase, EC 2.6.1.1, 2.6.1.3
   2-Oxoglutarate + L-Cysteine <-> L-Glutamate + Mercaptopyruvate  (cytosol_0)
   Genes: Psychrobacter_sp._A36_bc80__testmultiplegenomes.RAST.CDS.3517 or Psychrobacter_sp._A36_bc80__testmultiplegenomes.RAST.CDS.2267 or Psychrobacter_sp._A36_bc80__testmultiplegenomes.RAST.CDS.747 or Psychrobacter_sp._A36_bc80__testmultiplegenomes.RAST.CDS.3519 or Psychrobacter_sp._A36_bc80__testmultiplegenomes.RAST.CDS.3518

5. O Succinyl L homoserine succinate lyase adding cysteine, EC 2.5.1.48, 4.2.99.9
   L-Cysteine + O-Succinyl-L-homoserine <-> Succinate + H+ + (2R)-2-azaniumyl-4-{[(2R)-2-azaniumyl-2-carboxylatoethyl]sulfanyl}butanoate  (cytosol_0)
   Genes: Psychrobacter_sp._A36_bc80__testmultiplegenomes.RAST.CDS.1253 or Psychrobacter_sp._A36_bc80__testmultiplegenomes.RAST.CDS.1254 or Psychrobacter_sp._A36_bc80__testmultiplegenomes.RAST.CDS.2118

6. S methyl 5 thioadenosine phosphate S methyl 5 thio alpha D ribosyl transferase, EC 2.4.2.28
   Phosphate + 5-Methylthioadenosine <-> Adenine + methylthioribose-1-phosphate  (cytosol_0)
   Genes: Psychrobacter_sp._A36_bc80__testmultiplegenomes.RAST.CDS.3477

7. O4 succinyl L homoserine hydrogen sulfide S 3 amino 3 carboxypropyltransferase, EC 2.5.1.-, 2.5.1.48
   H2S + O-Succinyl-L-homoserine -> Succinate + Homocysteine  (cytosol_0)
   Genes: Psychrobacter_sp._A36_bc80__testmultiplegenomes.RAST.CDS.1253 or Psychrobacter_sp._A36_bc80__testmultiplegenomes.RAST.CDS.1254 or Psychrobacter_sp._A36_bc80__testmultiplegenomes.RAST.CDS.2118

8. 5 Methyltetrahydropteroyltri L glutamate L homocysteine S methyltransferase, EC 2.1.1.14
   Homocysteine + 5-Methyltetrahydropteroyltri-L-glutamate <-> L-Methionine + Tetrahydropteroyltri-L-glutamate  (cytosol_0)
   Genes: Psychrobacter_sp._A36_bc80__testmultiplegenomes.RAST.CDS.842 or Psychrobacter_sp._A36_bc80__testmultiplegenomes.RAST.CDS.841

9. ATP L methionine S adenosyltransferase, EC 2.5.1.6
   H2O + ATP + L-Methionine -> Phosphate + PPi + S-Adenosyl-L-methionine + H+  (cytosol_0)
   Genes: Psychrobacter_sp._A36_bc80__testmultiplegenomes.RAST.CDS.2193 or Psychrobacter_sp._A36_bc80__testmultiplegenomes.RAST.CDS.2192

10. L-methionine:oxidized-thioredoxin S-oxidoreductase, EC 1.8.4.13, 1.8.4.14
   H2O + L-Methionine + trdox <-> L-Methionine S-oxide + trdrd  (cytosol_0)
   Genes: Psychrobacter_sp._A36_bc80__testmultiplegenomes.RAST.CDS.2728 or Psychrobacter_sp._A36_bc80__testmultiplegenomes.RAST.CDS.2727 or Psychrobacter_sp._A36_bc80__testmultiplegenomes.RAST.CDS.2726 or Psychrobacter_sp._A36_bc80__testmultiplegenomes.RAST.CDS.1190 or Psychrobacter_sp._A36_bc80__testmultiplegenomes.RAST.CDS.2725 or Psychrobacter_sp._A36_bc80__testmultiplegenomes.RAST.CDS.2235

11. O acetyl L homoserine acetate lyase L homocysteine forming
   H2S2O3 + O-Acetyl-L-homoserine + trdrd -> Acetate + H+ + Sulfite + Homocysteine + trdox  (cytosol_0)
   Genes: Psychrobacter_sp._A36_bc80__testmultiplegenomes.RAST.CDS.1254 or Psychrobacter_sp._A36_bc80__testmultiplegenomes.RAST.CDS.1253 or Psychrobacter_sp._A36_bc80__testmultiplegenomes.RAST.CDS.2118

12. 5-Methyltetrahydrofolate:L-homocysteine S-methyltransferase, EC 2.1.1.13
   Homocysteine + 5-Methyltetrahydrofolate <-> L-Methionine + Tetrahydrofolate  (cytosol_0)
   Genes: Psychrobacter_sp._A36_bc80__testmultiplegenomes.RAST.CDS.3844 or Psychrobacter_sp._A36_bc80__testmultiplegenomes.RAST.CDS.3843

13. S-Adenosyl-L-homocysteine hydrolase, EC 3.3.1.1
   H2O + S-Adenosyl-homocysteine <-> Homocysteine + Adenosine  (cytosol_0)
   Genes: Psychrobacter_sp._A36_bc80__testmultiplegenomes.RAST.CDS.2761

14. Acetyl-CoA:L-homoserine O-acetyltransferase, EC 2.3.1.31
   Acetyl-CoA + L-Homoserine -> CoA + O-Acetyl-L-homoserine  (cytosol_0)
   Genes: Psychrobacter_sp._A36_bc80__testmultiplegenomes.RAST.CDS.3929

15. O acetyl L homoserine hydrogen sulfide S 3 amino 3 carboxypropyltransferase, EC 2.5.1.49, 4.2.99.10
   H2S + O-Acetyl-L-homoserine -> Acetate + Homocysteine  (cytosol_0)
   Genes: Psychrobacter_sp._A36_bc80__testmultiplegenomes.RAST.CDS.1254 or Psychrobacter_sp._A36_bc80__testmultiplegenomes.RAST.CDS.1253 or Psychrobacter_sp._A36_bc80__testmultiplegenomes.RAST.CDS.2118